# Taurine and hypotaurine metabolism - Arthrobacter sp. OVS8
KEGG pathway arto00430
Organism: Arthrobacter sp. OVS8 (Prokaryotes > Bacteria > Bacillati > Actinomycetota)
Projected from a reference pathway through KEGG orthologs, so not all of it need apply to this organism.
Only part of this genome's gene assignments is listed here.
Class: Metabolism > Metabolism of other amino acids

Reactions:
  L-Alanine <=> Pyruvate. L-Alanine + NAD+ + H2O <=> Pyruvate + Ammonia + NADH + H+ (R00396, EC 1.4.1.1). Catalysed by alanine dehydrogenase: ald (PJ267_15040).
